Pathway: Metabolic pathways - Candidatus Lucifugimonas marina (part 2 of 3)
KEGG pathway lmaj01100
Organism: Candidatus Lucifugimonas marina (Prokaryotes > Bacteria > Chloroflexota > Lucifugimonas)
Derived from the reference map by orthology, which does not show that the pathway is active here.
Only part of this genome's gene assignments is listed here.

Pentose phosphate pathway (Pentose phosphate cycle) (module M00004, partly present):
Step 10: alpha-D-Glucose 6-phosphate <=> beta-D-Glucose 6-phosphate. Reaction R02739.

Guanine ribonucleotide biosynthesis, IMP => GDP,GTP (module M00050, partly present):
Step 1: IMP <=> Xanthosine 5'-phosphate. IMP + NAD+ + H2O <=> Xanthosine 5'-phosphate + NADH + H+ (R01130, EC 1.1.1.205). Catalysed by IMP dehydrogenase: GKN94_11690.
Step 2: Xanthosine 5'-phosphate <=> GMP. ATP + Xanthosine 5'-phosphate + Ammonia <=> AMP + Diphosphate + GMP (R01230, EC 6.3.5.2). Catalysed by GMP synthase (glutamine-hydrolysing): guaA (GKN94_06610). Alternatively: ATP + Xanthosine 5'-phosphate + L-Glutamine + H2O <=> AMP + Diphosphate + GMP + L-Glutamate (R01231, EC 6.3.5.2). Catalysed by GMP synthase (glutamine-hydrolysing): guaA.
Step 3: GMP <=> GDP. Reaction R00332.
Step 4: GDP <=> GTP. ATP + GDP <=> ADP + GTP (R00330, EC 2.7.4.6). Catalysed by nucleoside-diphosphate kinase: GKN94_07600.

Pyrimidine ribonucleotide biosynthesis, UMP => UDP/UTP,CDP/CTP (module M00052, partly present):
Step 1: UMP <=> UDP. Reaction R00158.
Step 2: UDP <=> UTP. ATP + UDP <=> ADP + UTP (R00156, EC 2.7.4.6). Catalysed by nucleoside-diphosphate kinase: GKN94_07600.
Step 3: UTP <=> CTP. ATP + UTP + Ammonia <=> ADP + Orthophosphate + CTP (R00571, EC 6.3.4.2). Catalysed by CTP synthase: GKN94_11580. Alternatively: ATP + UTP + L-Glutamine + H2O <=> ADP + Orthophosphate + CTP + L-Glutamate (R00573, EC 6.3.4.2). Catalysed by CTP synthase: GKN94_11580.
Step 4: CTP <=> CDP. ATP + CDP <=> ADP + CTP (R00570, EC 2.7.4.6). Catalysed by nucleoside-diphosphate kinase: GKN94_07600.

Deoxyribonucleotide biosynthesis, ADP/GDP/CDP/UDP => dATP/dGTP/dCTP/dUTP (module M00053, partly present):
Step 1: ADP <=> dADP. Reaction R02017.
Step 2: dADP <=> dATP. ATP + dADP <=> ADP + dATP (R01137, EC 2.7.4.6). Catalysed by nucleoside-diphosphate kinase: GKN94_07600.
Step 3: New starting compound: GDP <=> dGDP. Reaction R02019.
Step 4: dGDP <=> dGTP. ATP + dGDP <=> ADP + dGTP (R01857, EC 2.7.4.6). Catalysed by nucleoside-diphosphate kinase: GKN94_07600.
Step 5: New starting compound: CDP <=> dCDP. Reaction R02024.
Step 6: dCDP <=> dCTP. ATP + dCDP <=> ADP + dCTP (R02326, EC 2.7.4.6). Catalysed by nucleoside-diphosphate kinase: GKN94_07600.
Step 7: New starting compound: UDP <=> dUDP. Reaction R02018.
Step 8: dUDP <=> dUTP. ATP + dUDP <=> ADP + dUTP (R02331, EC 2.7.4.6). Catalysed by nucleoside-diphosphate kinase: GKN94_07600.

NAD biosynthesis, aspartate => quinolinate => NAD (module M00115, partly present):
Step 1: L-Aspartate <=> Iminoaspartate. L-Aspartate + NAD+ <=> Iminoaspartate + NADH + H+ (R07410, EC 1.4.1.21). Catalysed by aspartate dehydrogenase: nadX (GKN94_07795). Alternatively: L-Aspartate + NADP+ <=> Iminoaspartate + NADPH + H+ (R07407, EC 1.4.1.21). Catalysed by aspartate dehydrogenase: nadX.
Step 2: Iminoaspartate <=> Quinolinate. Quinolinate + 2 H2O + Orthophosphate <=> Iminoaspartate + Glycerone phosphate (R04292, EC 2.5.1.72). Catalysed by quinolinate synthase: nadA (GKN94_07785).
Step 3: Quinolinate <=> Nicotinate D-ribonucleotide. Nicotinate D-ribonucleotide + Diphosphate + CO2 <=> Quinolinate + 5-Phospho-alpha-D-ribose 1-diphosphate (R03348, EC 2.4.2.19). Catalysed by nicotinate-nucleotide pyrophosphorylase (carboxylating): nadC (GKN94_07780).
Step 4: Nicotinate D-ribonucleotide <=> Deamino-NAD+. Reaction R03005.
Step 5: Deamino-NAD+ <=> NAD+. Reaction R00189 or R00257.

Siroheme biosynthesis, glutamyl-tRNA => siroheme (module M00846, partly present):
Step 1: L-Glutamyl-tRNA(Glu) <=> (S)-4-Amino-5-oxopentanoate. Reaction R04109.
Step 2: (S)-4-Amino-5-oxopentanoate <=> 5-Aminolevulinate. Reaction R02272.
Step 3: 5-Aminolevulinate <=> Porphobilinogen. 2 5-Aminolevulinate <=> Porphobilinogen + 2 H2O (R00036, EC 4.2.1.24). Catalysed by porphobilinogen synthase: hemB (GKN94_10355).
Step 4: Porphobilinogen <=> Hydroxymethylbilane. 4 Porphobilinogen + H2O <=> Hydroxymethylbilane + 4 Ammonia (R00084, EC 2.5.1.61). Catalysed by hydroxymethylbilane synthase: hemC (GKN94_10345).
Step 5: Hydroxymethylbilane <=> Uroporphyrinogen III. Hydroxymethylbilane <=> Uroporphyrinogen III + H2O (R03165, EC 4.2.1.75). Catalysed by uroporphyrinogen III methyltransferase / synthase: cobA (GKN94_10350).
Step 6: Uroporphyrinogen III <=> Precorrin 2. 2 S-Adenosyl-L-methionine + Uroporphyrinogen III <=> 2 S-Adenosyl-L-homocysteine + Precorrin 2 (R03194, EC 2.1.1.107). Catalysed by uroporphyrinogen III methyltransferase / synthase: cobA.
Step 7: Precorrin 2 <=> Sirohydrochlorin. Reaction R03947.
Step 8: Sirohydrochlorin <=> Siroheme. Reaction R02864.

Phenylalanine biosynthesis, chorismate => phenylpyruvate => phenylalanine (module M00024, partly present):
Step 1: Chorismate <=> Prephenate (R01715, EC 5.4.99.5). Catalysed by chorismate mutase: aroH (GKN94_02180).
Step 2: Prephenate <=> Phenylpyruvate. Prephenate <=> Phenylpyruvate + H2O + CO2 (R01373, EC 4.2.1.51). Catalysed by prephenate dehydratase: pheA (GKN94_01430).
Step 3: Phenylpyruvate <=> L-Phenylalanine. L-Phenylalanine + 2-Oxoglutarate <=> Phenylpyruvate + L-Glutamate (R00694, EC 2.6.1.9). Catalysed by histidinol-phosphate aminotransferase: hisC.

Isoleucine biosynthesis, pyruvate => 2-oxobutanoate (module M00535, partly present):
Step 1: Pyruvate <=> (R)-2-Methylmalate. Reaction R07399.
Step 2: (R)-2-Methylmalate <=> 2-Methylmaleate. (R)-2-Methylmalate <=> 2-Methylmaleate + H2O (R03896, EC 4.2.1.35). Catalysed by 3-isopropylmalate/(R)-2-methylmalate dehydratase large subunit: leuC; 3-isopropylmalate/(R)-2-methylmalate dehydratase small subunit: leuD.
Step 3: 2-Methylmaleate <=> D-erythro-3-Methylmalate. 2-Methylmaleate + H2O <=> D-erythro-3-Methylmalate (R03898, EC 4.2.1.35). Catalysed by 3-isopropylmalate/(R)-2-methylmalate dehydratase large subunit: leuC; 3-isopropylmalate/(R)-2-methylmalate dehydratase small subunit: leuD.
Step 4: D-erythro-3-Methylmalate <=> 2-Oxobutanoate. 2-Oxobutanoate + CO2 + NADH + H+ <=> D-erythro-3-Methylmalate + NAD+ (R00994, EC 1.1.1.85). Catalysed by 3-isopropylmalate dehydrogenase: leuB.

Glycine cleavage system (module M00621, partly present):
Step 1: Glycine + Lipoylprotein <=> [Protein]-S8-aminomethyldihydrolipoyllysine + CO2. Reaction R03425.
Step 2: [Protein]-S8-aminomethyldihydrolipoyllysine + Tetrahydrofolate <=> Dihydrolipoylprotein + 5,10-Methylenetetrahydrofolate + Ammonia (R04125, EC 2.1.2.10). Catalysed by glycine cleavage system T protein (aminomethyltransferase): gcvT (GKN94_00480).
Step 3: Dihydrolipoylprotein <=> Lipoylprotein. Dihydrolipoylprotein + NAD+ <=> Lipoylprotein + NADH + H+ (R03815, EC 1.8.1.4). Catalysed by dihydrolipoyl dehydrogenase: lpdA.
Step 4: From the substrate of step 2: Glycine + Tetrahydrofolate <=> Ammonia + 5,10-Methylenetetrahydrofolate. Glycine + Tetrahydrofolate + NAD+ <=> 5,10-Methylenetetrahydrofolate + Ammonia + CO2 + NADH + H+ (R01221, EC 1.4.1.27). Catalysed by dihydrolipoyl dehydrogenase: lpdA; glycine cleavage system T protein (aminomethyltransferase): gcvT; glycine cleavage system H protein: gcvH (GKN94_00485).

Menaquinone biosynthesis, modified futalosine pathway (module M00931, partly present):
Step 1: Chorismate <=> 3-[(1-Carboxyvinyl)oxy]benzoate. Chorismate <=> 3-[(1-Carboxyvinyl)oxy]benzoate + H2O (R10666, EC 4.2.1.151). Catalysed by chorismate dehydratase: GKN94_06480.
Step 2: 3-[(1-Carboxyvinyl)oxy]benzoate <=> 6-Amino-6-deoxyfutalosine. S-Adenosyl-L-methionine + 3-[(1-Carboxyvinyl)oxy]benzoate + H2O <=> 6-Amino-6-deoxyfutalosine + L-Methionine + HCO3- (R10667, EC 2.5.1.120). Catalysed by aminodeoxyfutalosine synthase: mqnE (GKN94_06475).
Step 3: 6-Amino-6-deoxyfutalosine <=> Dehypoxanthine futalosine. Reaction R10668.
Step 4: Dehypoxanthine futalosine <=> Cyclic dehypoxanthine futalosine. Dehypoxanthine futalosine + S-Adenosyl-L-methionine <=> Cyclic dehypoxanthine futalosine + 5'-Deoxyadenosine + L-Methionine (R08588, EC 1.21.98.1). Catalysed by cyclic dehypoxanthinyl futalosine synthase: GKN94_06485.
Step 5: Cyclic dehypoxanthine futalosine <=> 1,4-Dihydroxy-6-naphthoate. Reaction R08589.

UDP-GlcNAc biosynthesis, prokaryotes, Fru-6P => UDP-GlcNAc (module M00909, partly present):
Step 1: D-Fructose 6-phosphate <=> D-Glucosamine 6-phosphate. L-Glutamine + D-Fructose 6-phosphate <=> L-Glutamate + D-Glucosamine 6-phosphate (R00768, EC 2.6.1.16). Catalysed by glutamine---fructose-6-phosphate transaminase (isomerizing): glmS (GKN94_01385).
Step 2: D-Glucosamine 6-phosphate <=> alpha-D-Glucosamine 1-phosphate. Reaction R02060.
Step 3: alpha-D-Glucosamine 1-phosphate <=> N-Acetyl-alpha-D-glucosamine 1-phosphate. Acetyl-CoA + alpha-D-Glucosamine 1-phosphate <=> CoA + N-Acetyl-alpha-D-glucosamine 1-phosphate (R05332, EC 2.3.1.157). Catalysed by bifunctional UDP-N-acetylglucosamine pyrophosphorylase / glucosamine-1-phosphate N-acetyltransferase: glmU (GKN94_02670).
Step 4: N-Acetyl-alpha-D-glucosamine 1-phosphate <=> UDP-N-acetyl-alpha-D-glucosamine. UTP + N-Acetyl-alpha-D-glucosamine 1-phosphate <=> Diphosphate + UDP-N-acetyl-alpha-D-glucosamine (R00416, EC 2.7.7.23). Catalysed by bifunctional UDP-N-acetylglucosamine pyrophosphorylase / glucosamine-1-phosphate N-acetyltransferase: glmU.

Ornithine-ammonia cycle (module M00978, partly present):
Step 1: Ammonia <=> L-Glutamine. Reaction R00253.
Step 2: L-Glutamine <=> Carbamoyl phosphate. Reaction R00575 (carB, carA), as in step 1 of module M00051.
Step 3: Carbamoyl phosphate <=> L-Citrulline. Carbamoyl phosphate + L-Ornithine <=> Orthophosphate + L-Citrulline (R01398, EC 2.1.3.3). Catalysed by ornithine carbamoyltransferase: argF (GKN94_11645).
Step 4: L-Citrulline <=> N-(L-Arginino)succinate. Reaction R01954.
Step 5: N-(L-Arginino)succinate <=> L-Arginine. N-(L-Arginino)succinate <=> Fumarate + L-Arginine (R01086, EC 4.3.2.1). Catalysed by argininosuccinate lyase: argH (GKN94_01115).
Step 6: L-Arginine <=> CO2 + Ammonia. Reaction R13308.

Further reactions:
* Acetyl-[acyl-carrier protein] + Malonyl-[acyl-carrier protein] <=> Acetoacetyl-[acp]. Acetyl-[acyl-carrier protein] + Malonyl-[acyl-carrier protein] <=> Acetoacetyl-[acp] + CO2 + Acyl-carrier protein (R04355, EC 2.3.1.179). Catalysed by 3-oxoacyl-[acyl-carrier-protein] synthase II: fabF (GKN94_06310), fabF (GKN94_12415).
* But-2-enoyl-[acyl-carrier protein] <=> Butyryl-[acp]. Butyryl-[acp] + NADP+ <=> But-2-enoyl-[acyl-carrier protein] + NADPH + H+ (R04430, EC 1.3.1.104). Catalysed by enoyl-[acyl-carrier protein] reductase III: GKN94_10640.
* Butyryl-[acp] + Malonyl-[acyl-carrier protein] <=> 3-Oxohexanoyl-[acp]. Butyryl-[acp] + Malonyl-[acyl-carrier protein] <=> 3-Oxohexanoyl-[acp] + CO2 + Acyl-carrier protein (R04952, EC 2.3.1.179). Catalysed by 3-oxoacyl-[acyl-carrier-protein] synthase II: fabF.
* trans-Hex-2-enoyl-[acp] <=> Hexanoyl-[acp]. Hexanoyl-[acp] + NADP+ <=> trans-Hex-2-enoyl-[acp] + NADPH + H+ (R04956, EC 1.3.1.104). Catalysed by enoyl-[acyl-carrier protein] reductase III: GKN94_10640.
* Hexanoyl-[acp] + Malonyl-[acyl-carrier protein] <=> 3-Oxooctanoyl-[acp]. Hexanoyl-[acp] + Malonyl-[acyl-carrier protein] <=> 3-Oxooctanoyl-[acp] + CO2 + Acyl-carrier protein (R04957, EC 2.3.1.179). Catalysed by 3-oxoacyl-[acyl-carrier-protein] synthase II: fabF.
* trans-Oct-2-enoyl-[acp] <=> Octanoyl-[acp]. Octanoyl-[acp] + NADP+ <=> trans-Oct-2-enoyl-[acp] + NADPH + H+ (R04959, EC 1.3.1.104). Catalysed by enoyl-[acyl-carrier protein] reductase III: GKN94_10640.
* Octanoyl-[acp] + Malonyl-[acyl-carrier protein] <=> 3-Oxodecanoyl-[acp]. Octanoyl-[acp] + Malonyl-[acyl-carrier protein] <=> 3-Oxodecanoyl-[acp] + CO2 + Acyl-carrier protein (R04960, EC 2.3.1.179). Catalysed by 3-oxoacyl-[acyl-carrier-protein] synthase II: fabF.
* trans-Dec-2-enoyl-[acp] <=> Decanoyl-[acp]. Decanoyl-[acp] + NADP+ <=> trans-Dec-2-enoyl-[acp] + NADPH + H+ (R04962, EC 1.3.1.104). Catalysed by enoyl-[acyl-carrier protein] reductase III: GKN94_10640.
* Decanoyl-[acp] + Malonyl-[acyl-carrier protein] <=> 3-Oxododecanoyl-[acp]. Decanoyl-[acp] + Malonyl-[acyl-carrier protein] <=> 3-Oxododecanoyl-[acp] + CO2 + Acyl-carrier protein (R04963, EC 2.3.1.179). Catalysed by 3-oxoacyl-[acyl-carrier-protein] synthase II: fabF.
* trans-Dodec-2-enoyl-[acp] <=> Dodecanoyl-[acyl-carrier protein]. Dodecanoyl-[acyl-carrier protein] + NADP+ <=> trans-Dodec-2-enoyl-[acp] + NADPH + H+ (R04725, EC 1.3.1.104). Catalysed by enoyl-[acyl-carrier protein] reductase III: GKN94_10640.
* Dodecanoyl-[acyl-carrier protein] + Malonyl-[acyl-carrier protein] <=> 3-Oxotetradecanoyl-[acp]. Dodecanoyl-[acyl-carrier protein] + Malonyl-[acyl-carrier protein] <=> 3-Oxotetradecanoyl-[acp] + CO2 + Acyl-carrier protein (R04726, EC 2.3.1.179). Catalysed by 3-oxoacyl-[acyl-carrier-protein] synthase II: fabF.
* trans-Tetradec-2-enoyl-[acp] <=> Tetradecanoyl-[acp]. Tetradecanoyl-[acp] + NADP+ <=> trans-Tetradec-2-enoyl-[acp] + NADPH + H+ (R04967, EC 1.3.1.104). Catalysed by enoyl-[acyl-carrier protein] reductase III: GKN94_10640.
* Tetradecanoyl-[acp] + Malonyl-[acyl-carrier protein] <=> 3-Oxohexadecanoyl-[acp]. Tetradecanoyl-[acp] + Malonyl-[acyl-carrier protein] <=> 3-Oxohexadecanoyl-[acp] + CO2 + Acyl-carrier protein (R04968, EC 2.3.1.179). Catalysed by 3-oxoacyl-[acyl-carrier-protein] synthase II: fabF.
* trans-Hexadec-2-enoyl-[acp] <=> Hexadecanoyl-[acp]. Hexadecanoyl-[acp] + NADP+ <=> trans-Hexadec-2-enoyl-[acp] + NADPH + H+ (R04970, EC 1.3.1.104). Catalysed by enoyl-[acyl-carrier protein] reductase III: GKN94_10640.
* Malonyl-CoA + Acyl-carrier protein <=> Malonyl-[acyl-carrier protein]. Malonyl-CoA + Acyl-carrier protein <=> CoA + Malonyl-[acyl-carrier protein] (R01626, EC 2.3.1.39). Catalysed by [acyl-carrier-protein] S-malonyltransferase: fabD (GKN94_02410).
* Acetyl-CoA <=> Pyruvate. 2 Reduced ferredoxin + Acetyl-CoA + CO2 + 2 H+ <=> 2 Oxidized ferredoxin + Pyruvate + CoA (R01196, EC 1.2.7.1). Catalysed by pyruvate ferredoxin oxidoreductase alpha subunit: porA (GKN94_01210).
* Phosphoenolpyruvate <=> Oxaloacetate. Orthophosphate + Oxaloacetate <=> H2O + Phosphoenolpyruvate + CO2 (R00345, EC 4.1.1.31). Catalysed by phosphoenolpyruvate carboxylase: GKN94_01970.
* 2-Oxoglutarate <=> L-Glutamate. L-Glutamate + NADP+ + H2O <=> 2-Oxoglutarate + Ammonia + NADPH + H+ (R00248, EC 1.4.1.13). Catalysed by glutamate synthase (NADPH) small chain: gltD (GKN94_11925).
* GTP <=> Formamidopyrimidine nucleoside triphosphate. GTP + H2O <=> Formamidopyrimidine nucleoside triphosphate (R00428, EC 3.5.4.16). Catalysed by GTP cyclohydrolase IA: folE (GKN94_09235), folE (GKN94_12365), folE (GKN94_13290).
* Formamidopyrimidine nucleoside triphosphate <=> 2,5-Diaminopyrimidine nucleoside triphosphate. Formamidopyrimidine nucleoside triphosphate + H2O <=> 2,5-Diaminopyrimidine nucleoside triphosphate + Formate (R05046, EC 3.5.4.16). Catalysed by GTP cyclohydrolase IA: folE.
* 2,5-Diaminopyrimidine nucleoside triphosphate <=> 2,5-Diamino-6-(5'-triphosphoryl-3',4'-trihydroxy-2'-oxopentyl)-amino-4-oxopyrimidine (R05048, EC 3.5.4.16). Catalysed by GTP cyclohydrolase IA: folE.
* 2,5-Diamino-6-(5'-triphosphoryl-3',4'-trihydroxy-2'-oxopentyl)-amino-4-oxopyrimidine <=> 7,8-Dihydroneopterin 3'-triphosphate. 7,8-Dihydroneopterin 3'-triphosphate + H2O <=> 2,5-Diamino-6-(5'-triphosphoryl-3',4'-trihydroxy-2'-oxopentyl)-amino-4-oxopyrimidine (R04639, EC 3.5.4.16). Catalysed by GTP cyclohydrolase IA: folE.
* 7,8-Dihydroneopterin <=> 6-(Hydroxymethyl)-7,8-dihydropterin. 7,8-Dihydroneopterin <=> Glycolaldehyde + 6-(Hydroxymethyl)-7,8-dihydropterin (R03504, EC 4.1.2.25). Catalysed by 7,8-dihydroneopterin aldolase/epimerase/oxygenase: folB (GKN94_13300).
* 6-(Hydroxymethyl)-7,8-dihydropterin <=> 6-Hydroxymethyl-7,8-dihydropterin diphosphate. ATP + 6-(Hydroxymethyl)-7,8-dihydropterin <=> AMP + 6-Hydroxymethyl-7,8-dihydropterin diphosphate (R03503, EC 2.7.6.3). Catalysed by 2-amino-4-hydroxy-6-hydroxymethyldihydropteridine diphosphokinase: folK (GKN94_05750).
* 6-(Hydroxymethyl)-7,8-dihydropterin <=> Dihydropteroate. 6-(Hydroxymethyl)-7,8-dihydropterin + 4-Aminobenzoate <=> Dihydropteroate + H2O (R03066, EC 2.5.1.15). Catalysed by dihydropteroate synthase: folP (GKN94_05745).
* 6-Hydroxymethyl-7,8-dihydropterin diphosphate <=> Dihydropteroate. 6-Hydroxymethyl-7,8-dihydropterin diphosphate + 4-Aminobenzoate <=> Diphosphate + Dihydropteroate (R03067, EC 2.5.1.15). Catalysed by dihydropteroate synthase: folP.
* Cobalt-factor III <=> Cobalt-precorrin 4. S-Adenosyl-L-methionine + Cobalt-factor III + Reduced acceptor <=> S-Adenosyl-L-homocysteine + Cobalt-precorrin 4 + Acceptor (R11580, EC 2.1.1.272). Catalysed by precorrin-3B C17-methyltransferase / cobalt-factor III methyltransferase: cobJ (GKN94_04565).
* 15-cis-Phytoene <=> all-trans-Phytofluene. 15-cis-Phytoene + Acceptor <=> all-trans-Phytofluene + Reduced acceptor (R09692, EC 1.3.99.28, 1.3.99.29, 1.3.99.31). Catalysed by phytoene desaturase: crtI (GKN94_13445).
* all-trans-Phytofluene <=> all-trans-zeta-Carotene. all-trans-Phytofluene + Acceptor <=> all-trans-zeta-Carotene + Reduced acceptor (R04787, EC 1.3.99.28, 1.3.99.29, 1.3.99.31). Catalysed by phytoene desaturase: crtI.
* all-trans-zeta-Carotene <=> all-trans-Neurosporene. all-trans-zeta-Carotene + Reduced acceptor + Oxygen <=> all-trans-Neurosporene + 2 H2O + Acceptor (R04798, EC 1.3.99.26, 1.3.99.28, 1.3.99.31). Catalysed by phytoene desaturase: crtI.
* all-trans-Neurosporene <=> Lycopene. all-trans-Neurosporene + Reduced acceptor + Oxygen <=> Lycopene + Acceptor + 2 H2O (R04800, EC 1.3.99.26, 1.3.99.31). Catalysed by phytoene desaturase: crtI.
* D-Fructose 6-phosphate <=> D-Fructose 1,6-bisphosphate. ATP + D-Fructose 6-phosphate <=> ADP + D-Fructose 1,6-bisphosphate (R00756, EC 2.7.1.11). Catalysed by ATP-dependent phosphofructokinase / diphosphate-dependent phosphofructokinase: GKN94_04715.
* (S)-2-Hydroxyglutarate <=> 2-Oxoglutarate. (S)-2-Hydroxyglutarate + Quinone <=> 2-Oxoglutarate + Hydroquinone (R12217, EC 1.1.5.13). Catalysed by (S)-2-hydroxyglutarate dehydrogenase: lhgO (GKN94_07025).
* (1R,6R)-6-Hydroxy-2-succinylcyclohexa-2,4-diene-1-carboxylate <=> 2-Succinylbenzoate. 2-Succinylbenzoate + H2O <=> (1R,6R)-6-Hydroxy-2-succinylcyclohexa-2,4-diene-1-carboxylate (R04031, EC 4.2.1.113). Catalysed by o-succinylbenzoate synthase: menC (GKN94_08260).
* L-2-Aminoadipate <=> 2-Oxoadipate. L-2-Aminoadipate + 2-Oxoglutarate <=> 2-Oxoadipate + L-Glutamate (R01939, EC 2.6.1.39). Catalysed by 2-aminoadipate transaminase: GKN94_05930.
* Precorrin 3B <=> Precorrin 4. S-Adenosyl-L-methionine + Precorrin 3B <=> S-Adenosyl-L-homocysteine + Precorrin 4 (R05180, EC 2.1.1.131). Catalysed by precorrin-3B C17-methyltransferase / cobalt-factor III methyltransferase: cobJ.
* L-Serine <=> Hydroxypyruvate. L-Serine + Glyoxylate <=> Hydroxypyruvate + Glycine (R00588, EC 2.6.1.45). Catalysed by alanine-glyoxylate transaminase / serine-glyoxylate transaminase / serine-pyruvate transaminase: GKN94_05955.
* D-Glycerate <=> 2-Phospho-D-glycerate. D-Glycerate + ATP <=> 2-Phospho-D-glycerate + ADP (R08572, EC 2.7.1.165). Catalysed by glycerate 2-kinase: GKN94_07005.
* Glycolate + Oxygen <=> Glyoxylate + Hydrogen peroxide (R00475, EC 1.1.3.15). Catalysed by glycolate dehydrogenase FAD-linked subunit: GKN94_05985; glycolate dehydrogenase FAD-binding subunit: GKN94_05965; glycolate dehydrogenase iron-sulfur subunit: GKN94_05960.
* Glyoxylate + L-Glutamate <=> 2-Oxoglutarate + Glycine. Glycine + 2-Oxoglutarate <=> Glyoxylate + L-Glutamate (R00372, EC 2.6.1.44, 2.6.1.-). Catalysed by alanine-glyoxylate transaminase / serine-glyoxylate transaminase / serine-pyruvate transaminase: GKN94_05955; 2-aminoadipate transaminase: GKN94_05930.
* Glyoxylate <=> Glycine. L-Alanine + Glyoxylate <=> Pyruvate + Glycine (R00369, EC 2.6.1.44, 2.6.1.-). Catalysed by alanine-glyoxylate transaminase / serine-glyoxylate transaminase / serine-pyruvate transaminase: GKN94_05955; 2-aminoadipate transaminase: GKN94_05930.
* Malonyl-[acp] methyl ester <=> 3-Ketoglutaryl-[acp] methyl ester. Malonyl-[acp] methyl ester + Malonyl-[acyl-carrier protein] <=> 3-Ketoglutaryl-[acp] methyl ester + CO2 + Acyl-carrier protein (R10115, EC 2.3.1.179). Catalysed by 3-oxoacyl-[acyl-carrier-protein] synthase II: fabF.
* Glutaryl-[acp] methyl ester <=> 3-Ketopimeloyl-[acp] methyl ester. Glutaryl-[acp] methyl ester + Malonyl-[acyl-carrier protein] <=> 3-Ketopimeloyl-[acp] methyl ester + CO2 + Acyl-carrier protein (R10119, EC 2.3.1.179). Catalysed by 3-oxoacyl-[acyl-carrier-protein] synthase II: fabF.
* 2,5-Diamino-6-(5-phospho-D-ribosylamino)pyrimidin-4(3H)-one <=> 5-Amino-6-(5'-phosphoribosylamino)uracil. 2,5-Diamino-6-(5-phospho-D-ribosylamino)pyrimidin-4(3H)-one + H2O <=> 5-Amino-6-(5'-phosphoribosylamino)uracil + Ammonia (R03459, EC 3.5.4.26). Catalysed by diaminohydroxyphosphoribosylaminopyrimidine deaminase / 5-amino-6-(5-phosphoribosylamino)uracil reductase: ribD (GKN94_08555).
* 5-Amino-6-(5'-phosphoribosylamino)uracil <=> 5-Amino-6-(5'-phospho-D-ribitylamino)uracil. 5-Amino-6-(5'-phospho-D-ribitylamino)uracil + NADP+ <=> 5-Amino-6-(5'-phosphoribosylamino)uracil + NADPH + H+ (R03458, EC 1.1.1.193). Catalysed by diaminohydroxyphosphoribosylaminopyrimidine deaminase / 5-amino-6-(5-phosphoribosylamino)uracil reductase: ribD.
* Thiamin monophosphate <=> Thiamin diphosphate. ATP + Thiamin monophosphate <=> ADP + Thiamin diphosphate (R00617, EC 2.7.4.16). Catalysed by thiamine-monophosphate kinase: thiL (GKN94_07585).
* D-Xylulose <=> D-Xylulose 5-phosphate. ATP + D-Xylulose <=> ADP + D-Xylulose 5-phosphate (R01639, EC 2.7.1.17). Catalysed by xylulokinase: xylB (GKN94_09680).
* Cob(II)yrinate a,c diamide <=> Adenosyl cobyrinate a,c diamide. 2 ATP + 2 Cob(II)yrinate a,c diamide + [Reduced NADPH---hemoprotein reductase] <=> 2 Triphosphate + 2 Adenosyl cobyrinate a,c diamide + [Oxidized NADPH---hemoprotein reductase] (R12184, EC 2.5.1.17). Catalysed by cob(I)alamin adenosyltransferase: cobO (GKN94_01050).
* Dimethylbenzimidazole <=> N1-(5-Phospho-alpha-D-ribosyl)-5,6-dimethylbenzimidazole. Nicotinate D-ribonucleotide + Dimethylbenzimidazole <=> Nicotinate + N1-(5-Phospho-alpha-D-ribosyl)-5,6-dimethylbenzimidazole + H+ (R04148, EC 2.4.2.21). Catalysed by nicotinate-nucleotide--dimethylbenzimidazole phosphoribosyltransferase: cobT (GKN94_01045).
* Adenosine-GDP-cobinamide + alpha-Ribazole <=> Cobamide coenzyme. Cobamide coenzyme + GMP <=> Adenosine-GDP-cobinamide + alpha-Ribazole (R05223, EC 2.7.8.26). Catalysed by adenosylcobinamide-GDP ribazoletransferase: cobS (GKN94_01040).
* Anthraniloyl-CoA <=> 2-Methylquinolin-4-ol. Anthraniloyl-CoA + 2 Malonyl-CoA <=> 2-Methylquinolin-4-ol + 3 CO2 + 3 CoA (R12049, EC 2.3.1.-). Catalysed by acyl carrier protein: acpP (GKN94_02400).
* 3-Methyl-2-oxobutanoic acid <=> 2-Dehydropantoate. 5,10-Methylenetetrahydrofolate + 3-Methyl-2-oxobutanoic acid + H2O <=> Tetrahydrofolate + 2-Dehydropantoate (R01226, EC 2.1.2.11). Catalysed by 3-methyl-2-oxobutanoate hydroxymethyltransferase: panB (GKN94_11675).
* Pantetheine 4'-phosphate <=> Dephospho-CoA. ATP + Pantetheine 4'-phosphate <=> Diphosphate + Dephospho-CoA (R03035, EC 2.7.7.3). Catalysed by pantetheine-phosphate adenylyltransferase: coaD (GKN94_02095).
* Nitrous oxide <=> Nitrogen. Nitrogen + 2 Ferricytochrome c + H2O <=> Nitrous oxide + 2 Ferrocytochrome c + 2 H+ (R02804, EC 1.7.2.4). Catalysed by nitrous-oxide reductase: nosZ (GKN94_06175).
* Acetate <=> Acetyl-CoA. ATP + Acetate + CoA <=> AMP + Diphosphate + Acetyl-CoA (R00235, EC 6.2.1.1). Catalysed by acetyl-CoA synthetase: acs (GKN94_13520).
* L-Gulonate <=> L-Gulono-1,4-lactone. L-Gulono-1,4-lactone + H2O <=> L-Gulonate (R02933, EC 3.1.1.17). Catalysed by gluconolactonase: GKN94_11280.
* CO2 <=> Formate. Formate + NADP+ <=> CO2 + NADPH + H+ (R00134, EC 1.17.1.10). Catalysed by formate dehydrogenase (NADP+) alpha subunit: GKN94_07055.
* 2-Dehydro-3-deoxy-D-gluconate <=> 2-Dehydro-3-deoxy-6-phospho-D-gluconate. ATP + 2-Dehydro-3-deoxy-D-gluconate <=> ADP + 2-Dehydro-3-deoxy-6-phospho-D-gluconate (R01541, EC 2.7.1.45). Catalysed by 2-dehydro-3-deoxygluconokinase: GKN94_00550.
* D-Galactonate <=> 2-Dehydro-3-deoxy-D-galactonate. D-Galactonate <=> 2-Dehydro-3-deoxy-D-galactonate + H2O (R03033, EC 4.2.1.6). Catalysed by galactonate dehydratase: GKN94_00310, GKN94_01870, GKN94_13205.
* 3-Phosphonopyruvate <=> Phosphonoacetaldehyde. 3-Phosphonopyruvate <=> Phosphonoacetaldehyde + CO2 (R04053, EC 4.1.1.82). Catalysed by phosphonopyruvate decarboxylase: aepY (GKN94_04165).
* IMP <=> Inosine. IMP + H2O <=> Inosine + Orthophosphate (R01126, EC 3.1.3.5). Catalysed by 5'/3'-nucleotidase: surE (GKN94_11665).
* AMP <=> Adenosine. AMP + H2O <=> Adenosine + Orthophosphate (R00183, EC 3.1.3.5). Catalysed by 5'/3'-nucleotidase: surE.
* Thiamin monophosphate <=> Thiamine. Thiamin monophosphate + H2O <=> Thiamine + Orthophosphate (R02135, EC 3.1.3.100). Catalysed by ribosome biogenesis GTPase / thiamine phosphate phosphatase: rsgA (GKN94_05225).
